Nucleotide interconversion in Parabacteroides distasonis ATCC 8503
Subsystem of Parabacteroides distasonis ATCC 8503 (maitevs/proyecto_redes), a genome-scale metabolic model of Parabacteroides distasonis ATCC 8503. It holds 15 reactions and 10 genes.
The model file names no subsystems; reactions are grouped by the subsystem or pathway that their identifiers have in BiGG, VMH, KEGG or MetaCyc, so a group may be only a fragment of its pathway.

- Cytidine + ITP(3-) → CMP + H+ + IDP(3-) in the cytosol. ITPcytidine 5-phosphotransferase, encoded by 435591.18.peg.1654 or 435591.18.peg.3809.
- 2,3-cyclic UMP(1-) + H2O → 3-UMP(2-) + H+ in the cytosol. 2,3-Cyclic UMP 3-nucleotidohydrolase, encoded by 435591.18.peg.1922 or 435591.18.peg.1470 or 435591.18.peg.1831.
- 2,3-Cyclic CMP + H2O → 3-cmp + H+ in the cytosol. 2,3-Cyclic CMP 3-nucleotidohydrolase, encoded by 435591.18.peg.1922 or 435591.18.peg.1470 or 435591.18.peg.1831.
- 2,3-Cyclic AMP + H2O → 3-AMP(2-) + H+ in the cytosol. 2,3-Cyclic AMP 3-nucleotidohydrolase, encoded by 435591.18.peg.1922 or 435591.18.peg.1470 or 435591.18.peg.1831.
- 2,3-Cyclic GMP + H2O → 3-GMP + H+ in the cytosol. 2,3-Cyclic GMP 3-nucleotidohydrolase, encoded by 435591.18.peg.1922 or 435591.18.peg.1470 or 435591.18.peg.1831.
- ATP-energy + DUMP ⇌ ADP + DUDP in the cytosol. ATP:dUMP Phosphotransferase, encoded by 435591.18.peg.3426.
- AMP + DUTP ⇌ ADP + DUDP in the cytosol. Adenylate kinase (dUTP), encoded by 435591.13.1882_17.peg.
- ATP-energy + DAMP(2-) ⇌ ADP + DADP in the cytosol. ATP:AMP Phosphotransferase Ec:2.7.4.11, encoded by 435591.18.peg.1930.
- AMP + DATP ⇌ ADP + DADP in the cytosol. Adenylate kinase (dATP), encoded by 435591.13.1882_17.peg.
- Cytidine + UTP → CMP + H+ + UDP in the cytosol. UTPcytidine 5-phosphotransferase, encoded by 435591.18.peg.3200 or 435591.18.peg.820.
- AMP + UTP ⇌ ADP + UDP in the cytosol. Uridine triphosphate:AMP phosphotransferase, encoded by 435591.13.1882_17.peg.
- AMP + DTTP ⇌ ADP + DTDP in the cytosol. Adenylate kinase (dTTP), encoded by 435591.13.1882_17.peg.
- AMP + CTP ⇌ ADP + CDP in the cytosol. Adenylate kinase (CTP), encoded by 435591.13.1882_17.peg.
- AMP + DCTP ⇌ ADP + DCDP in the cytosol. Adenylate kinase (dCTP), encoded by 435591.13.1882_17.peg.
- AMP + DGTP ⇌ ADP + DGDP in the cytosol. Adenylate kinase (dGTP), encoded by 435591.13.1882_17.peg.

Genes: 435591.18.peg.1654, 435591.18.peg.3809, 435591.18.peg.1922, 435591.18.peg.1470, 435591.18.peg.1831, 435591.18.peg.3426, 435591.18.peg.1930, 435591.18.peg.3200, 435591.18.peg.820, 435591.13.1882_17.peg